One subsystem of Clostridium beijerinckii NCIMB 8052 (cgj-tang/MAMBO_MCMC_run), a genome-scale metabolic model of Clostridium beijerinckii NCIMB 8052: 4 reactions and 6 genes.
The model file names no subsystems; reactions are grouped by the subsystem or pathway that their identifiers have in BiGG, VMH, KEGG or MetaCyc, so a group may be only a fragment of its pathway.

1. fatty-acid--CoA ligase (hexadecanoate), EC 6.2.1.3
   ATP + Coenzyme A + Hexadecanoate (n-C16:0) <-> AMP + Palmitoyl-CoA (n-C16:0CoA) + Diphosphate  (cytosol)
   Genes: g.689.peg.1093 or g.689.peg.23 or g.689.peg.4098 or g.689.peg.1215 or g.689.peg.1409 or g.689.peg.4820

2. fatty-acid--CoA ligase (hexadecenoate), EC 3.1.2.14
   ATP + Coenzyme A + Hexadecenoate (n-C16:1) <-> AMP + Hexadecenoyl-CoA (n-C16:1CoA) + Diphosphate  (cytosol)
   Genes: g.689.peg.1093 or g.689.peg.23 or g.689.peg.1409 or g.689.peg.1215 or g.689.peg.4098 or g.689.peg.4820

3. fatty-acid--CoA ligase (octadecanoate), EC 6.2.1.3
   ATP + Coenzyme A + octadecanoate (n-C18:0) <-> AMP + Diphosphate + Stearoyl-CoA (n-C18:0CoA)  (cytosol)
   Genes: g.689.peg.4820 or g.689.peg.23 or g.689.peg.1409 or g.689.peg.1215 or g.689.peg.4098 or g.689.peg.1093

4. fatty-acid--CoA ligase (octadecenoate), EC 6.2.1.3
   ATP + Coenzyme A + octadecenoate (n-C18:1) <-> AMP + Octadecenoyl-CoA (n-C18:1CoA) + Diphosphate  (cytosol)
   Genes: g.689.peg.1093 or g.689.peg.4820 or g.689.peg.4098 or g.689.peg.1215 or g.689.peg.1409 or g.689.peg.23

Subsystem: Fatty acid activation